# Pentose and glucuronate interconversions - Synechococcus sp. CC9311
KEGG pathway syg00040
Organism: Synechococcus sp. CC9311 (Prokaryotes > Bacteria > Cyanobacteriota > Synechococcus)
The steps and any description are KEGG's general ones. This genome's genes are matched to them by orthology.
Class: Metabolism > Carbohydrate metabolism

Reactions:
* UDP-glucose <=> UDP-glucuronate. UDP-glucose + H2O + 2 NAD+ <=> UDP-glucuronate + 2 NADH + 2 H+ (R00286, EC 1.1.1.22). Catalysed by UDPglucose 6-dehydrogenase: sync_0233.
* D-Glucuronate <=> L-Gulonate. L-Gulonate + NADP+ <=> D-Glucuronate + NADPH + H+ (R01481, EC 1.1.1.2). Catalysed by alcohol dehydrogenase (NADP+): sync_0822.
* D-Ribulose 5-phosphate <=> D-Xylulose 5-phosphate (R01529, EC 5.1.3.1). Catalysed by ribulose-phosphate 3-epimerase: rpe-1 (sync_1683), rpe-2 (sync_1684).
* D-Ribulose <=> D-Ribulose 5-phosphate. ATP + D-Ribulose <=> ADP + D-Ribulose 5-phosphate (R01526, EC 2.7.1.47). Catalysed by D-ribulokinase: sync_0528.
* D-Ribulose 1-phosphate <=> Glycerone phosphate + Glycolaldehyde (R12696, EC 4.1.2.17). Catalysed by L-fuculose-phosphate aldolase: fucA (sync_2475).
